One subsystem of 61645.240 (emmamglass/ProbioticsAndWomensHealth), a genome-scale metabolic model of Enterobacter asburiae: 38 reactions and 48 genes.
The model file names no subsystems; reactions are grouped by the subsystem or pathway that their identifiers have in BiGG, VMH, KEGG or MetaCyc, so a group may be only a fragment of its pathway.
The model names genes by KEGG entries, such as eau:DI57_20815. These are probably homologs, not this organism's own genes.

1. (R)-2-hydroxyacid:NAD+ oxidoreductase, EC 1.1.1.272, 1.1.1.337
   (2R)-3-Sulfolactate + NAD <-> 3-Sulfopyruvate + NADH + H+  (cytosol)
   Genes: eau:DI57_20815

2. L-Cysteate:2-oxoglutarate aminotransferase, EC 2.6.1.1
   L-Cysteate + 2-Oxoglutarate <-> L-Glutamate + 3-Sulfopyruvate  (cytosol)
   Genes: enx:NI40_007210

3. 3-Sulfino-L-Alanine:2-Oxoglutarate Aminotransferase, EC 2.6.1.1
   3-Sulfinoalanine + 2-Oxoglutarate <-> 3-Sulfinopyruvate + L-Glutamate  (cytosol)
   Genes: enx:NI40_007210

4. CGT, EC 2.6.1.1, 2.6.1.3
   L-Glutamate + Mercaptopyruvate <-> 2-Oxoglutarate + L-Cysteine  (cytosol)
   Genes: enx:NI40_007210

5. 2-keto-4-methylthiobutyrate transamination, EC 2.6.1.5, 2.6.1.57
   L-Glutamate + 4-methylthio 2-oxobutyrate <-> 2-Oxoglutarate + L-Methionine  (cytosol)
   Genes: enx:NI40_001475

6. 5-Methyltetrahydrofolate:L-homocysteine S-methyltransferase, EC 2.1.1.13
   Homocysteine + 5-Methyltetrahydrofolate <-> L-Methionine + Tetrahydrofolate  (cytosol)
   Genes: daa:AKL17_2636 or eau:DI57_17335

7. L-methionine:oxidized-thioredoxin S-oxidoreductase, EC 1.8.4.13, 1.8.4.14
   H2O + L-Methionine + trdox <-> L-Methionine S-oxide + trdrd  (cytosol)
   Genes: enc:ECL_01469

8. Methionine Adenosyltransferase, EC 2.5.1.6
   H2O + ATP + L-Methionine -> Phosphate + PPi + S-Adenosyl-L-methionine + H+  (cytosol)
   Genes: eau:DI57_00720

9. DNA (cytosine-5-)-methyltransferase, EC 2.1.1.37
   S-Adenosyl-L-methionine + DNA cytosine <-> S-Adenosyl-homocysteine + DNA 5-methylcytosine + H+  (cytosol)
   Genes: echg:FY206_05140 or amij:EQM06_00700 or dit:C3V38_08255 or enx:NI40_014190 or azi:AzCIB_0130 or dsw:QR90_05065

10. S-Adenosyl-L-homocysteine homocysteinylribohydrolase, EC 3.2.2.9
   H2O + S-Adenosyl-homocysteine <-> S-Ribosylhomocysteine + Adenine  (cytosol)
   Genes: bfm:BP422_16595 or ecln:ECNIH4_18740

11. 5'-methylthioadenosine nucleosidase, EC 3.2.2.16, 3.2.2.9
   H2O + 5-Methylthioadenosine <-> Adenine + 5-Methylthio-D-ribose  (cytosol)
   Genes: bfm:BP422_16595 or ecln:ECNIH4_18740

12. S-Methyl-5'-Thioadenosine:Phosphate S-Methyl-5-Thio-Alpha-D-Ribosyl-Transferase, EC 2.4.2.28
   methylthioribose-1-phosphate + Adenine -> Phosphate + 5-Methylthioadenosine  (cytosol)
   Genes: thef:E1B22_09150

13. Putrescine Aminopropyltransferase, EC 2.5.1.16
   Putrescine + S-Adenosylmethioninamine <-> 5-Methylthioadenosine + Spermidine + H+  (cytosol)
   Genes: enx:NI40_003675

14. S-Adenosylmethioninamine:Spermidine 3-Aminopropyltransferase, EC 2.5.1.16, 2.5.1.22
   Spermine + H+ + 5-Methylthioadenosine <-> Spermidine + S-Adenosylmethioninamine  (cytosol)
   Genes: enx:NI40_003675

15. ATP:S5-methyl-5-thio-D-ribose 1-phosphotransferase, EC 2.7.1.100
   5-Methylthio-D-ribose + ATP -> methylthioribose-1-phosphate + ADP + H+  (cytosol)
   Genes: enx:NI40_005585

16. 5-Methylthio-5-deoxy-D-ribose-1-phosphate ketol-isomerase, EC 5.3.1.23
   methylthioribose-1-phosphate <-> methylthioribulose-1-phosphate  (cytosol)
   Genes: sali:L593_07800 or enx:NI40_005590

17. S-Methyl-5-thio-D-ribulose-1-phosphate hydro-lyase, EC 4.2.1.109
   methylthioribulose-1-phosphate -> 2,3-diketo5-methylthio-1-phosphopentane + H2O  (cytosol)
   Genes: lni:CWR52_06320

18. 5-(Methylthio)-2,3-Dioxopentyl-Phosphate Phosphohydrolase (Isomerizing), EC 3.1.3.77
   2,3-diketo5-methylthio-1-phosphopentane + H2O -> Phosphate + 1,2-dihydroxy-3-keto-5-methylthiopentene  (cytosol)
   Genes: enx:NI40_005615

19. 1,2-Dihydroxy-5-(Methylthio)Pent-1-En-3-One:Oxygen Oxidoreductase, EC 1.13.11.54
   1,2-dihydroxy-3-keto-5-methylthiopentene + O2 -> Formate + 2 H+ + 4-methylthio 2-oxobutyrate  (cytosol)
   Genes: eclo:ENC_21190

20. S-(5-deoxy-D-ribos-5-yl)-L-homocysteine homocysteine-lyase[(4S)-4,5-dihydroxypentan-2,3-dione-forming], EC 4.4.1.21
   S-Ribosylhomocysteine -> N-(3-Oxododecanoyl)homoserine lactone + Homocysteine  (cytosol)
   Genes: ecln:ECNIH4_05310

21. 5-Methyltetrahydropteroyltriglutamate---Homocysteine S-Methyltransferase, EC 2.1.1.14
   5-Methyltetrahydropteroyltri-L-glutamate + Homocysteine -> Tetrahydropteroyltri-L-glutamate + L-Methionine  (cytosol)
   Genes: enx:NI40_011070 or eau:DI57_08245 or enx:NI40_021255

22. S-Adenosyl-L-methionine:L-homocysteine S-methyltransferase, EC 2.1.1.10
   S-Adenosyl-L-methionine + Homocysteine -> S-Adenosyl-homocysteine + L-Methionine + H+  (cytosol)
   Genes: enx:NI40_004295

23. Adenosylmethionine Decarboxylase, EC 4.1.1.50
   S-Adenosyl-L-methionine + H+ -> S-Adenosylmethioninamine + CO2  (cytosol)
   Genes: enx:NI40_003670

24. L-Cysteine Hydrogen-Sulfide-Lyase (Deaminating; Pyruvate-Forming), EC 4.1.99.1, 4.4.1.1, 4.4.1.28
   H2O + L-Cysteine -> NH3 + Pyruvate + H+ + H2S  (cytosol)
   Genes: enx:NI40_009790 or tta:Theth_1508 or enx:NI40_018620 or enx:NI40_009505

25. L-Cystine L-Cysteine-Lyase (Deaminating), EC 4.4.1.1, 4.4.1.8
   L-Cystine + H2O <-> Thiocysteine + NH3 + Pyruvate  (cytosol)
   Genes: enx:NI40_009790 or tta:Theth_1508 or enx:NI40_018620 or enx:NI40_009505

26. 3-Mercaptopyruvate:cyanide sulfurtransferase, EC 2.8.1.2
   Mercaptopyruvate + Sulfite <-> Pyruvate + H2S2O3  (cytosol)
   Genes: ipo:Ilyop_2771 or enx:NI40_016500 or afri:E3E15_07200

27. O3-Acetyl-L-serine acetate-lyase (adding hydrogen sulfide), EC 2.5.1.47, 2.5.1.48
   O-Acetyl-L-serine + H2S2O3 <-> S-sulfocysteine + Acetate + H+  (cytosol)
   Genes: enx:NI40_016085

28. Cysteine Synthase, EC 2.5.1.47, 2.5.1.65
   H2S + O-Acetyl-L-serine -> Acetate + L-Cysteine  (cytosol)
   Genes: pfla:Pflav_073950 or enx:NI40_004720 or ecln:ECNIH4_06690

29. O-Acetyl-L-Homoserine Succinate-Lyase (Adding Cysteine), EC 2.5.1.48
   O-Acetyl-L-homoserine + L-Cysteine -> Acetate + H+ + Cystathionine  (cytosol)
   Genes: eau:DI57_19070

30. O-Succinylhomoserine (Thiol)-Lyase, EC 2.5.1.48, 4.2.99.9
   L-Cysteine + O-Succinyl-L-homoserine -> Succinate + H+ + (2R)-2-azaniumyl-4-{[(2R)-2-azaniumyl-2-carboxylatoethyl]sulfanyl}butanoate  (cytosol)
   Genes: eau:DI57_19070

31. Beta-cystathionase, EC 4.4.1.8
   H2O + (2R)-2-azaniumyl-4-{[(2R)-2-azaniumyl-2-carboxylatoethyl]sulfanyl}butanoate -> NH3 + Pyruvate + Homocysteine  (cytosol)
   Genes: enx:NI40_009790 or tta:Theth_1508 or enx:NI40_018620

32. O-Acetyl-L-Homoserine:Hydrogen Sulfide S-(3-Amino-3-Carboxypropyl)Transferase, EC 2.5.1.49, 4.2.99.10
   H2S + O-Acetyl-L-homoserine -> Acetate + Homocysteine  (cytosol)
   Genes: mgy:MGMSRv2__0393

33. L-Serine hydro-lyase (deaminating), EC 4.3.1.17
   L-Serine <-> Dehydroalanine + H2O  (cytosol)
   Genes: enx:NI40_017790 or eau:DI57_05765

34. Serine Acetyltransferase, EC 2.3.1.30
   Acetyl-CoA + L-Serine <-> CoA + O-Acetyl-L-serine  (cytosol)
   Genes: pph:Ppha_1012 or ecln:ECNIH4_00850

35. D-Cysteine Desulfhydrase, EC 4.4.1.15
   D-Cysteine + H2O -> NH3 + Pyruvate + H+ + H2S  (cytosol)
   Genes: enx:NI40_014020

36. Homoserine O-Succinyltransferase, EC 2.3.1.46
   Succinyl-CoA + L-Homoserine -> CoA + O-Succinyl-L-homoserine  (cytosol)
   Genes: eau:DI57_17360

37. METBALT-RXN, EC 2.5.1.48, 4.3.1.-
   O-Succinyl-L-homoserine + H2O -> NH3 + Succinate + H+ + 2-Oxobutyrate  (cytosol)
   Genes: eau:DI57_19070

38. Acetyl-CoA:L-homoserine O-acetyltransferase, EC 2.3.1.31
   Acetyl-CoA + L-Homoserine -> CoA + O-Acetyl-L-homoserine  (cytosol)
   Genes: eau:DI57_17360

Genes: echg:FY206_05140, amij:EQM06_00700, dit:C3V38_08255, enx:NI40_014190, azi:AzCIB_0130, dsw:QR90_05065, enx:NI40_011070, eau:DI57_08245, enx:NI40_021255, eclo:ENC_21190, enx:NI40_016085, eau:DI57_20815, pfla:Pflav_073950, enx:NI40_004720, ecln:ECNIH4_06690, enx:NI40_003670, enx:NI40_009790, tta:Theth_1508, enx:NI40_018620, enx:NI40_009505, eau:DI57_19070, daa:AKL17_2636, eau:DI57_17335, enx:NI40_017790, eau:DI57_05765, enx:NI40_003675, ipo:Ilyop_2771, enx:NI40_016500, afri:E3E15_07200, pph:Ppha_1012, ecln:ECNIH4_00850, enx:NI40_005585, enc:ECL_01469, enx:NI40_007210, mgy:MGMSRv2__0393, sali:L593_07800, enx:NI40_005590, enx:NI40_014020, bfm:BP422_16595, ecln:ECNIH4_18740, ecln:ECNIH4_05310, thef:E1B22_09150, eau:DI57_17360, enx:NI40_004295, enx:NI40_005615, lni:CWR52_06320, enx:NI40_001475, eau:DI57_00720

Subsystem: Cysteine and methionine metabolism